Glyoxylate and dicarboxylate metabolism in Escherichia coli DEC13C
Subsystem of AGORA2 Escherichia coli DEC13C, a genome-scale metabolic model of Escherichia coli DEC13C, version 2.01. It holds 21 reactions and 42 genes.

reaction | equation | compartment | EC | gene rule | PMID
2H3OGL: 2-Hydroxy-3-oxoadipate glyoxylate-lyase (carboxylating) | 2-Hydroxy-3-oxoadipate + CO2 <=> 2-Oxoglutarate + glyoxylate + H+ | cytosol | - | BC76_RS11290 | -
GLXCL: glyoxalate carboligase | 2 glyoxylate + H+ => 2-Hydroxy-3-oxopropanoate + CO2 | cytosol | 4.1.1.47 | BC76_RS21450 or WP_001096878.1 | -
HPYRI: hydroxypyruvate isomerase | 3-hydroxypyruvate <=> 2-Hydroxy-3-oxopropanoate | cytosol | 5.3.1.22 | WP_000943556.1 or BC76_RS09115 or BC76_RS21445 | -
TRSAR: tartronate semialdehyde reductase irreversible | 2-Hydroxy-3-oxopropanoate + H+ + NADH => D-glycerate + NAD+ | cytosol | - | (WP_001303675.1 or BC76_RS21440 or BC76_RS06970 or WP_000765839.1) or (BC76_RS21440 or WP_001303675.1 or BC76_RS06970 or WP_000765839.1) | -
GLYCK2: Glycerate Kinase | ATP + D-glycerate => D-Glycerate 2-phosphate + ADP + H+ | cytosol | 2.7.1.165, 2.7.1.31 | BC76_RS15105 or WP_000789751.1 or BC76_RS10640 | -
TRSARry: tartronate semialdehyde reductase, NADP | 2-Hydroxy-3-oxopropanoate + H+ + NADPH <=> D-glycerate + NADP+ | cytosol | 1.1.1.60 | (BC76_RS06970 or WP_000765839.1 or BC76_RS21440 or WP_001303675.1) or (BC76_RS21440 or WP_001303675.1 or BC76_RS06970 or WP_000765839.1) | -
GLXO1: Glyoxylate Oxidase | glyoxylate + H2O + NAD+ => 2 H+ + NADH + oxalate(2-) | cytosol | - | WP_000183978.1 or WP_000153502.1 or WP_000115930.1 or WP_001075690.1 | -
GLXS: Glyoxylate synthase, reversible | CoA + H+ + L-malate <=> Acetyl-CoA + glyoxylate + H2O | cytosol | 2.3.3.9 | 868198.3.3658_45.peg or 868198.3.4828_44.peg | -
FDH: Formate Dehydrogenase | Formate + NAD+ => CO2 + NADH | cytosol | 1.2.1.2 | BC76_RS15840 or (BC76_RS15850 or BC76_RS15855) or BC76_RS15845 or BC76_RS15720 or (BC76_RS02980 or BC76_RS02975) or BC76_RS02990 or BC76_RS02985 or BC76_RS02970 | -
FORAHL: Formamide hydro-lyase | Formamide <=> hydrogen cyanide + H2O | cytosol | - | WP_001199390.1 | -
GCALDDr: Glycolaldehyde dehydrogenase | glycolaldehyde + H2O + NAD+ <=> glycolate + 2 H+ + NADH | cytosol | 1.2.1.21 | BC76_RS16135 | -
GLYCTO1: Glycolate oxidase | glycolate + O2 => glyoxylate + Hydrogen peroxide | cytosol | 1.1.3.15 | WP_000026117.1 or (BC76_RS07715 and unknown gene) | -
GLYCTO2: Glycolate oxidase | glycolate + Ubiquinone-8 => glyoxylate + Ubiquinol-8 | cytosol | 1.1.3.15 | BC76_RS07720 and BC76_RS07715 and BC76_RS07725 | -
GLYCTO3: Glycolate oxidase | glycolate + Menaquinone 8 => glyoxylate + Menaquinol 8 | cytosol | 1.1.3.15 | BC76_RS07720 and BC76_RS07715 and BC76_RS07725 | -
GLYCTO4: Glycolate oxidase | 2-Demethylmenaquinone 8 + glycolate => 2-Demethylmenaquinol 8 + glyoxylate | cytosol | 1.1.3.15 | BC76_RS07715 and BC76_RS07720 and BC76_RS07725 | -
LCARS: lacaldehyde reductase (S-propane-1,2-diol forming) | H+ + (S)-lactaldehyde + NADH <=> (S)-propane-1,2-diol + NAD+ | cytosol | 1.1.1.77 | (BC76_RS08835 or WP_000013588.1) or (WP_000013588.1 or BC76_RS08835) | -
PGLYCP: Phosphoglycolate Phosphatase | 2-phosphonatoglycolate(3-) + H2O => glycolate + phosphate | cytosol | 3.1.3.18 | WP_001031729.1 or BC76_RS05535 | -
TARCGLYLi: (R,R)-tartrate carboxy-lyase (D-glycerate-forming), irreversible | H+ + L-tartrate => CO2 + D-glycerate | cytosol | - | BC76_RS13935 and BC76_RS13935 | -
TARTD: L(+)-tartrate dehydratase | L-tartrate => H2O + Oxaloacetate | cytosol | 4.2.1.32 | BC76_RS07300 or BC76_RS07305 | -
TARTRDH: tartrate dehydrogenase | NAD+ + L-tartrate <=> H+ + NADH + Oxaloglycolate | cytosol | 1.1.1.93 | (BC76_RS13935 and BC76_RS13935) or BC76_RS13935 | -
TARTRDH2: meso-Tartaric acid:NAD+ oxidoreductase | NAD+ + meso-Tartrate <=> H+ + NADH + Oxaloglycolate | cytosol | 1.1.1.93 | (BC76_RS13935 and BC76_RS13935) or BC76_RS13935 | -

Genes: BC76_RS11290, BC76_RS15840, BC76_RS15850, BC76_RS15855, BC76_RS15845, BC76_RS15720, BC76_RS02980, BC76_RS02975, BC76_RS02990, BC76_RS02985, BC76_RS02970, WP_001199390.1, BC76_RS16135, BC76_RS21450, WP_001096878.1, WP_000183978.1, WP_000153502.1, WP_000115930.1, WP_001075690.1, 868198.3.3658_45.peg, 868198.3.4828_44.peg, BC76_RS15105, WP_000789751.1, BC76_RS10640, WP_000026117.1, BC76_RS07715, BC76_RS07720, BC76_RS07725, WP_000943556.1, BC76_RS09115, BC76_RS21445, BC76_RS08835, WP_000013588.1, WP_001031729.1, BC76_RS05535, BC76_RS13935, BC76_RS07300, BC76_RS07305, WP_001303675.1, BC76_RS21440, BC76_RS06970, WP_000765839.1